PlantCoreMetabolism v1.3.0 (cropsinsilico/tissue-specific-FBA-models): homoserine biosynthesis
Organism: an organism or community that the file does not name
4 reactions.

- 0.1 aATP + L-ASPARTATE + 0.1 H+ + 0.9 ATP => L-BETA-ASPARTYL-P + 0.8 ADP + 0.2 aADP in the plastid. ASPARTATEKIN-RXN:Aspartate kinase (EC 2.7.2.4), no gene assigned.
- L-BETA-ASPARTYL-P + H+ + NADPH => Pi + NADP + L-ASPARTATE-SEMIALDEHYDE in the plastid. ASPARTATE-SEMIALDEHYDE-DEHYDROGENASE-RXN:Aspartate-semialdehyde dehydrogenase (EC 1.2.1.11), no gene assigned.
- H+ + NADPH + L-ASPARTATE-SEMIALDEHYDE => NADP + HOMO-SER in the plastid. HOMOSERDEHYDROG-RXN:Homoserine dehydrogenase (EC 1.1.1.3), no gene assigned.
- NADH + H+ + L-ASPARTATE-SEMIALDEHYDE => NAD + HOMO-SER in the plastid. HOMOSERDEHYDROG-RXN:Homoserine dehydrogenase (EC 1.1.1.3), no gene assigned.